One subsystem of AGORA2 Streptococcus agalactiae CCUG 39096 A, a genome-scale metabolic model of Streptococcus agalactiae CCUG 39096 A, version 2.01: 4 reactions and 4 genes.

1. GTP Cyclohydrolase I, EC 3.5.4.16
   GTP + H2O => 7,8-dihydroneopterin 3-triphosphate(4-) + Formate + H+  (cytosol)
   Genes: 1154816.3.928_1.peg

2. Tetrahydrobiopterin-4A-Carbinolamine Dehydratase
   4a-hydroxytetrahydrobiopterin => 6,7-dihydrobiopterin + H2O  (cytosol)
   Genes: WP_000403395.1

3. 6, 7-Dihydropteridine Reductase, EC 1.5.1.34
   6,7-dihydrobiopterin + H+ + NADH => NAD+ + 5,6,7,8-tetrahydrobiopterin  (cytosol)
   Genes: SAG0067_RS115265 or SAG0067_RS113120

4. NADPH:6, 7-Dihydropteridine Oxidoreductase Ec:1.5.1.34
   6,7-dihydrobiopterin + H+ + NADPH => NADP+ + 5,6,7,8-tetrahydrobiopterin  (cytosol)
   Genes: SAG0067_RS113120 or SAG0067_RS115265

Subsystem: Tetrahydrobiopterin metabolism